A KEGG organism pathway
Organism: Mycobacterium tuberculosis variant bovis BCG ATCC 35743 (Prokaryotes > Bacteria > Actinomycetota > Mycobacterium)
Projected from a reference pathway through KEGG orthologs, so not all of it need apply to this organism.

Genes
  BCGT_0427: Preprotein translocase subunit SecE [K03073]
  BCGT_0526: Preprotein translocase secY subunit [K03076]
  BCGT_1055: Twin-arginine translocation protein TatB [K03117]
  BCGT_1272: Preprotein translocase subunit SecG [K03075]
  BCGT_1368: Lipoprotein signal peptidase [K03101; EC 3.4.23.36]
  BCGT_1652: Protein export cytoplasm protein SecA ATPase RNA helicase [K03070; EC 7.4.2.8]
  BCGT_1915: Twin-arginine translocation protein TatC [K03118]
  BCGT_1916: Twin-arginine translocation protein TatA [K03116]
  BCGT_2003: Arsenical pump-driving ATPase [K01551; EC 7.3.2.7, 7.3.-.-]
  BCGT_2430: Protein-export membrane protein SecF [K03074]
  BCGT_2431: Protein-export membrane protein SecD [K03072]
  BCGT_2432: Preprotein translocase subunit YajC [K03210]
  BCGT_2740: Signal peptidase I [K03100; EC 3.4.21.89]
  BCGT_2753: Signal recognition particle, subunit Ffh SRP54 [K03106; EC 3.6.5.4]
  BCGT_2759: Signal recognition particle receptor protein FtsY (alpha subunit) [K03110]
  BCGT_3106: Protein export cytoplasm protein SecA ATPase RNA helicase [K03070; EC 7.4.2.8]
  BCGT_3787: Inner membrane protein translocase component YidC, long form [K03217]

The pathway described above: Protein export - Mycobacterium tuberculosis variant bovis BCG ATCC 35743
KEGG pathway mbx03060
Class: Genetic Information Processing > Folding, sorting and degradation

The protein export is the active transport of proteins from the cytoplasm to the exterior of the cell, or to the periplasmic compartment in Gram-negative bacteria. The sec dependent pathway is the general protein export system that transports newly synthesized proteins into or across the cell membrane. The translocation channel is formed from a conserved trimeric membrane protein complex, called the Sec61/SecY complex. The twin-arginine translocation (Tat) pathway is another protein transport system that transports folded proteins in bacteria, archaea, and chloroplasts. Many Tat systems comprise three functionally different membrane proteins, TatA, TatB, and TatC, but TatA and TatE seem to have overlapping functions, with TatA having by far the more important role.
